One subsystem of Gut microbiome atlas model msp_0845, a genome-scale metabolic model of [Clostridium] sp. CAG:440 (metagenomic species pangenome msp_0845): 5 reactions.
The model file names no subsystems; reactions are grouped by the subsystem or pathway that their identifiers have in BiGG, VMH, KEGG or MetaCyc, so a group may be only a fragment of its pathway.

reaction | equation | compartment | EC | gene rule | PMID
beta-D-Galactosyl-1,4-beta-D-glucosylceramide galactohydrolase | H2O + LacCer -> beta D-Galactose + Glucocerebroside | cytosol | 3.2.1.23 | - | -
D-Glucosyl-N-acylsphingosine glucohydrolase | H2O + Glucocerebroside -> D-Glucose + Ceramide | cytosol | 3.2.1.45 | - | -
Acylneuraminyl hydrolase | H2O + GM4 -> Neu5Ac + Cerebroside | cytosol | 3.2.1.18 | - | -
Sulfatide sulfohydrolase | H2O + Sulfatide -> Sulfate + H+ + Cerebroside | cytosol | 3.1.6.1, 3.1.6.8 | - | -
beta-D-Galactosyl-1,4-beta-D-glucosylceramide galactohydrolase | H2O + LacCer -> Galactose + Glucocerebroside | cytosol | 3.2.1.23 | - | -

Subsystem: Sphingolipid metabolism